SRR9206008.asm1 (Gibbons-Lab/2021_microbiome_course_data): Lipid Metabolism
Organism: an organism or community that the file does not name
10 reactions and 5 genes.
The model file names no subsystems; reactions are grouped by the subsystem or pathway that their identifiers have in BiGG, VMH, KEGG or MetaCyc, so a group may be only a fragment of its pathway.

1. 3-Methyl-2-oxopentanoate:lipoamide oxidoreductase(decarboxylating and acceptor-2-methylpropanoylating) (3M2OPLOXRD), EC 1.2.4.4
   (S)-3-Methyl-2-oxopentanoate + H+ + Lipoamide => S-(2-Methylbutanoyl)-dihydrolipoamide + CO2  (cytosol)
   Genes: k141_68_69

2. S-2-methylbutanoyl-CoA enzyme N6-dihydrolipoyllysine (BKDC1)
   S-(2-Methylbutanoyl)-dihydrolipoamide + Coenzyme A <=> 2-Methylbutanoyl-CoA + Dihydrolipoamide  (cytosol)
   Genes: k141_68_68

3. 2-methylpropanoyl-CoA enzyme N6-dihydrolipoyllysine (AT_MBD2)
   Dihydrolipoamide + Isobutyryl-CoA <=> S-(2-Methylpropanoyl)-dihydrolipoamide + Coenzyme A + H+  (cytosol)
   Genes: k141_68_68

4. Alkaline phosphatase (ALKP_1)
   Dihydroxyacetone phosphate + H2O => Dihydroxyacetone + Phosphate  (cytosol)
   Genes: k141_45_155

5. BKDA2
   3-Methyl-2-oxobutanoate + Lipoamide => S-(2-Methylpropanoyl)-dihydrolipoamide + CO2  (cytosol)
   Genes: k141_68_69

6. Glycerophosphodiester phosphodiesterase (Glycerophosphocholine) (GPDDA1_1)
   Sn-Glycero-3-phosphocholine + H2O => Choline + Glycerol 3-phosphate + H+  (extracellular space)
   Genes: k141_17_70

7. Glycerophosphodiester phosphodiesterase (Glycerophosphoethanolamine) (GPDDA2_1)
   Glycerophosphoglycerol + H2O => Glycerol 3-phosphate + Glycerol + H+  (extracellular space)
   Genes: k141_17_70

8. Glycerophosphodiester phosphodiesterase (Glycerophosphoserine) (GPDDA3_1)
   Glycerophosphoserine + H2O => Glycerol 3-phosphate + H+ + L-Serine  (extracellular space)
   Genes: k141_17_70

9. Glycerophosphodiester phosphodiesterase (Glycerophosphoglycerol) (GPDDA4_1)
   Glycerophosphoglycerol [extracellular space] + H2O [cytosol] => Glycerol 3-phosphate [cytosol] + Glycerol [cytosol] + H+ [cytosol]
   Genes: k141_17_70

10. NAD diphosphatase, peroxisomal (NADDPp_1)
   H2O + Nicotinamide adenine dinucleotide <=> AMP + NMN + 2 H+  (cytosol)
   Genes: k141_34_290